YL27 (AGStecher/OMM12-Resource): D-arabinose degradation V
Organism: an organism or community that the file does not name
26 reactions and 3 genes.

1. Glycerol:NAD+ oxidoreductase, EC 1.1.1.21, 1.1.1.139
   NAD + Glycerol <-> H+ + NADH + D-Glyceraldehyde  (cytosol)
   Genes: QQR09098_1

2. Glycerol:NADP+ oxidoreductase, EC 1.1.1.2
   NADP + Glycerol <-> H+ + NADPH + D-Glyceraldehyde  (cytosol)
   Genes: QQR07947_1 or QQR09098_1 or QQR09099_1

3. Xylitol:NADP+ oxidoreductase, EC 1.1.1.21, 1.1.1.139
   NADP + Xylitol <-> H+ + NADPH + Xylose  (cytosol)
   Genes: QQR09098_1

4. L-Arabitol:NAD+ 1-oxidoreductase, EC 1.1.1.21, 1.1.1.139
   NAD + L-Lyxitol <-> H+ + NADH + L-Arabinose  (cytosol)
   Genes: QQR09098_1

5. L-Arabitol:NADP+ 1-oxidoreductase, EC 1.1.1.21, 1.1.1.139
   NADP + L-Lyxitol <-> H+ + NADPH + L-Arabinose  (cytosol)
   Genes: QQR09098_1

6. D-Glucitol:NADP+ 1-oxidoreductase, EC 1.1.1.21, 1.1.1.139
   NADP + Sorbitol <-> H+ + D-Glucose + NADPH  (cytosol)
   Genes: QQR09098_1

7. Propane-1,2-diol:NAD+ 1-oxidoreductase, EC 1.1.1.21, 1.1.1.139
   NADP + 1,2-Propanediol <-> H+ + NADPH + Lactaldehyde  (cytosol)
   Genes: QQR09098_1

8. Lactaldehyde:NAD+ 1-oxidoreductase, EC 1.1.1.21, 1.1.1.139
   NAD + Lactaldehyde <-> H+ + NADH + 2-Oxopropanal  (cytosol)
   Genes: QQR09098_1

9. (R)-Lactaldehyde:NAD+ oxidoreductase, EC 1.1.1.78
   NAD + D-Lactaldehyde <-> H+ + NADH + 2-Oxopropanal  (cytosol)
   Genes: QQR09098_1

10. Lactaldehyde:NAD+ 1-oxidoreductase, EC 1.1.1.21, 1.1.1.139
   NAD + L-Lactaldehyde <-> H+ + NADH + 2-Oxopropanal  (cytosol)
   Genes: QQR09098_1

11. Alditol:NAD+ 1-oxidoreductase, EC 1.1.1.21, 1.1.1.139
   NAD + Alditol <-> H+ + NADH + Aldose  (cytosol)
   Genes: QQR09098_1

12. Alditol:NADP+ 1-oxidoreductase, EC 1.1.1.21, 1.1.1.139
   NADP + Alditol <-> H+ + NADPH + Aldose  (cytosol)
   Genes: QQR09098_1

13. galactitol:NAD+ 1-oxidoreductase, EC 1.1.1.21, 1.1.1.139
   H+ + NADH + Galactose <-> NAD + Dulcose  (cytosol)
   Genes: QQR09098_1

14. galactitol:NADP+ 1-oxidoreductase, EC 1.1.1.21, 1.1.1.139
   H+ + NADPH + Galactose <-> NADP + Dulcose  (cytosol)
   Genes: QQR09098_1

15. galactitol:NAD+ 1-oxidoreductase, EC 1.1.1.21, 1.1.1.139
   H+ + NADH + beta D-Galactose <-> NAD + Dulcose  (cytosol)
   Genes: QQR09098_1

16. galactitol:NAD+ 1-oxidoreductase, EC 1.1.1.21, 1.1.1.139
   H+ + NADH + alpha-D-Galactose <-> NAD + Dulcose  (cytosol)
   Genes: QQR09098_1

17. galactitol:NADP+ 1-oxidoreductase, EC 1.1.1.21, 1.1.1.139
   H+ + NADPH + beta D-Galactose <-> NADP + Dulcose  (cytosol)
   Genes: QQR09098_1

18. galactitol:NADP+ 1-oxidoreductase, EC 1.1.1.21, 1.1.1.139
   H+ + NADPH + alpha-D-Galactose <-> NADP + Dulcose  (cytosol)
   Genes: QQR09098_1

19. xylitol:NADP+ oxidoreductase, EC 1.1.1.21, 1.1.1.139
   NADP + Xylitol <-> H+ + NADPH + alpha-D-Xylose  (cytosol)
   Genes: QQR09098_1

20. xylitol:NADP+ oxidoreductase, EC 1.1.1.21, 1.1.1.139
   NADP + Xylitol <-> H+ + NADPH + beta-D-Xylose  (cytosol)
   Genes: QQR09098_1

21. L-Arabitol:NAD+ 1-oxidoreductase, EC 1.1.1.21, 1.1.1.139
   NAD + L-Lyxitol <-> H+ + NADH + beta-L-Arabinose  (cytosol)
   Genes: QQR09098_1

22. L-Arabitol:NADP+ 1-oxidoreductase, EC 1.1.1.21, 1.1.1.139
   NADP + L-Lyxitol <-> H+ + NADPH + beta-L-Arabinose  (cytosol)
   Genes: QQR09098_1

23. L-Arabitol:NAD+ 1-oxidoreductase, EC 1.1.1.21, 1.1.1.139
   NAD + L-Lyxitol <-> H+ + NADH + alpha-L-Arabinose  (cytosol)
   Genes: QQR09098_1

24. L-Arabitol:NADP+ 1-oxidoreductase, EC 1.1.1.21, 1.1.1.139
   NADP + L-Lyxitol <-> H+ + NADPH + alpha-L-Arabinose  (cytosol)
   Genes: QQR09098_1

25. Propane-1,2-diol:NAD+ 1-oxidoreductase, EC 1.1.1.21, 1.1.1.139
   NADP + (2S)-propane-1,2-diol <-> H+ + NADPH + L-Lactaldehyde  (cytosol)
   Genes: QQR09098_1

26. Propane-1,2-diol:NAD+ 1-oxidoreductase, EC 1.1.1.21, 1.1.1.139
   NADP + (R)-1,2-Propanediol <-> H+ + NADPH + D-Lactaldehyde  (cytosol)
   Genes: QQR09098_1

Genes: QQR09098_1, QQR07947_1, QQR09099_1